One subsystem of ectocyc_23_juillet_correct_with_REVERSE (sthiele/pyasp), a genome-scale metabolic model of an organism or community that the file does not name: 3 reactions.
The model file names no subsystems; reactions are grouped by the subsystem or pathway that their identifiers have in BiGG, VMH, KEGG or MetaCyc, so a group may be only a fragment of its pathway.

reaction | equation | compartment | EC | gene rule | PMID
Adenosine 5'-monophosphate phosphohydrolase | AMP: C10H12N5O7P + H2O: H2O → adenosine: C10H13N5O4 + phosphate: HO4P | CCO-CYTOSOL | - | - | -
Adenosine aminohydrolase | H2O: H2O + adenosine: C10H13N5O4 → ammonia: H3N + inosine: C10H12N4O5 | CCO-CYTOSOL | - | - | -
inosine:orthophosphate ribosyltransferase | inosine: C10H12N4O5 + phosphate: HO4P → hypoxanthine: C5H4N4O + alpha-D-ribose-1-phosphate: C5H9O8P | CCO-CYTOSOL | - | - | -

Subsystem: purine nucleotides degradation II (aerobic)